Cholesterol metabolism in Streptococcus pneumoniae PNI0006
Subsystem of AGORA2 Streptococcus pneumoniae PNI0006, a genome-scale metabolic model of Streptococcus pneumoniae PNI0006, version 2.01. It holds 3 reactions and 2 genes.

1. Dimethylallyltranstransferase (DMATT), EC 2.5.1.1
   Dimethylallyl diphosphate + Isopentenyl diphosphate → Geranyl diphosphate + Diphosphate  (cytosol)
   Genes: PNI0006_RS08820 and unknown genes

2. Geranyltranstransferase (GRTT), EC 2.5.1.10
   Geranyl diphosphate + Isopentenyl diphosphate → Farnesyl diphosphate + Diphosphate  (cytosol)
   Genes: unknown genes and PNI0006_RS08820 and unknown gene

3. Farnesyltranstransferase (Trans, Trans, Cis-Geranylgeranyl Diphosphate-Generating) (FT), EC 2.5.1.-
   Farnesyl diphosphate + Isopentenyl diphosphate → Diphosphate + trans,trans,cis-Geranylgeranyl diphosphate  (cytosol)
   Genes: PNI0006_RS04525

Genes: PNI0006_RS08820, PNI0006_RS04525